AGORA2 Anaerococcus hydrogenalis DSM 7454: Drug metabolism
Organism: Anaerococcus hydrogenalis DSM 7454
4 reactions and 2 genes.

- Chloramphenicol + H+ + NADPH <=> H2O + NADP+ + Nitrosochloramphenicol in the cytosol. Chloramphenicol Microbiota nitroreduction, encoded by 561177.4.372.peg.
- Clonazepam + 3 H+ + 3 NADPH <=> 7-Aminoclonazepam + 2 H2O + 3 NADP+ in the cytosol. Clonazepam Microbiota nitroreduction, encoded by 561177.4.372.peg.
- Gemcitabine + H2O + H+ => 2,2-Difluorodeoxyuridine + Ammonium in the cytosol. Cytidine Deaminase (Gemcitabine), encoded by 561177.4.498.peg.
- 3 H+ + 3 NADPH + Nitrazepam, Benzalin, Neozepam <=> 7-Amino Nitrozepam + 2 H2O + 3 NADP+ in the cytosol. Nitrazepam Microbiota nitroreduction, encoded by 561177.4.372.peg.

Genes: 561177.4.372.peg, 561177.4.498.peg